Reactions with no subsystem in Lactobacillus delbrueckii subsp. bulgaricus (part 1 of 2)
Subsystem of Lactobacillus delbrueckii subsp. bulgaricus strain LBB.B5 (Tjmoutinho/Lactobacillus), a genome-scale metabolic model of Lactobacillus delbrueckii subsp. bulgaricus. It holds 261 reactions and 188 genes.

- H2O + N-Acyl-L-aspartate ⇌ L-Aspartate + Carboxylic acid in the cytosol. N-Acyl-L-aspartate amidohydrolase (EC 3.5.1.15), encoded by 1585_._21_._peg_._1735.
- H2O + gly-asp-L ⇌ Glycine + L-Aspartate in the cytosol. aminopeptidase (EC 3.4.13.18), encoded by 1585_._21_._peg_._74 or 1585_._21_._peg_._1700.
- H2O + Gly-Phe ⇌ Glycine + L-Phenylalanine in the cytosol. Gly-Phe aminopeptidase (EC 3.4.11.2), encoded by 1585_._21_._peg_._74 or 1585_._21_._peg_._1700.
- H2O + L-alanylglycine ⇌ Glycine + L-Alanine in the cytosol. aminopeptidase (EC 3.4.13.18), encoded by 1585_._21_._peg_._74 or 1585_._21_._peg_._1700.
- H2O + Gly-Tyr ⇌ Glycine + L-Tyrosine in the cytosol. Gly-Try aminopeptidase (EC 3.4.11.2), encoded by 1585_._21_._peg_._74 or 1585_._21_._peg_._1700.
- H2O + Gly-Gln ⇌ Glycine + L-Glutamine in the cytosol. aminopeptidase (EC 3.4.13.18), encoded by 1585_._21_._peg_._74 or 1585_._21_._peg_._1700.
- H2O + Gly-Cys ⇌ Glycine + L-Cysteine in the cytosol. Gly-Cys aminopeptidase (EC 3.4.11.2), encoded by 1585_._21_._peg_._74 or 1585_._21_._peg_._1700.
- H2O + gly-glu-L ⇌ L-Glutamate + Glycine in the cytosol. methionyl aminopeptidase, encoded by 1585_._21_._peg_._74 or 1585_._21_._peg_._1700.
- ATP + L-Glutamate + 10-Formyltetrahydrofolate → ADP + Phosphate + H+ + 10-Formyl-THF-L-glutamate in the cytosol. 10-Formyltetrahydrofolate:L-glutamate ligase (ADP-forming) (EC 6.3.2.12, 6.3.2.17), encoded by (1585_._21_._peg_._1359 or 1585_._21_._peg_._235) and (1585_._21_._peg_._1359 or 1585_._21_._peg_._235).
- H2O + ala-L-glu-L ⇌ L-Glutamate + L-Alanine in the cytosol. methionyl aminopeptidase, encoded by 1585_._21_._peg_._74 or 1585_._21_._peg_._1700.
- ATP + L-Glutamate + H+ ⇌ ADP + L-Glutamyl 1-phosphate in the cytosol. ATP:L-glutamate 1-phosphotransferase (EC 2.7.2.13), encoded by 1585_._21_._peg_._145.
- 41.2914 ATP + 0.00793966 NAD + 0.00793966 NADP + 0.00793966 CoA + 0.00793966 FAD + 0.00793966 Pyridoxal phosphate + 0.00793966 S-Adenosyl-L-methionine + 0.261005 L-Glutamate + 0.00793966 Heme + 0.00793966 Mn2+ + 0.409331 Glycine + 0.00793966 Zn2+ + 0.267561 L-Alanine + 0.0424026 GTP + 0.323695 L-Lysine + 0.148326 L-Aspartate + 0.00793966 GSH + 0.00793966 Sulfate + 0.193398 L-Arginine + 0.0261242 CTP + 0.261005 L-Glutamine + 0.216753 L-Serine + 0.00793966 TPP + 0.00793966 Cu2+ + 0.113498 L-Methionine + 0.0282247 UTP + 0.00793966 Ca2+ + 0.0544956 L-Tryptophan + 0.176189 L-Phenylalanine + 41.257 H+ + 0.11104 L-Tyrosine + 0.056954 L-Cysteine + 0.00793966 Tetrahydrofolate + 0.00793966 Cl- + 0.34746 L-Leucine + 0.0134878 dATP + 0.00793966 Putrescine + 0.0819482 L-Histidine + 0.161028 L-Proline + 0.148326 L-Asparagine + 0.00793966 Co2+ + 0.307716 L-Valine + 0.186842 L-Threonine + 0.00793966 Calomide + 0.00793966 10-Formyltetrahydrofolate + 0.00793966 K+ + 0.00793966 Riboflavin + 0.0133857 dGTP + 0.00793966 Mg + 0.00793966 Spermidine + 0.270429 L-Isoleucine + 0.00793966 5-Methyltetrahydrofolate + 0.0133857 dCTP + 0.0134878 TTP + 0.00793966 Siroheme + 0.00180606 Bactoprenyl diphosphate + 0.00793966 Fe2+ + 0.00793966 fe3 + 0.00180606 tcam + 0.00793966 ACP + 0.00793966 2-Demethylmenaquinone 8 + 0.00793966 Menaquinone 8 + 0.00858713 phosphatidylethanolamine dioctadecanoyl + 0.00858713 Phosphatidylglycerol dioctadecanoyl + 0.00793966 Ubiquinone-8 + 0.00180606 Peptidoglycan polymer (n subunits) + 0.00180606 glycerol teichoic acid (n=45), linked, unsubstituted + 0.00180606 glycerol teichoic acid (n=45), linked, D-ala substituted + 0.00180606 glycerol teichoic acid (n=45), linked, glucose substituted + 0.00858713 Diisoheptadecanoylphosphatidylethanolamine + 0.00858713 Dianteisoheptadecanoylphosphatidylethanolamine + 0.00858713 Diisoheptadecanoylphosphatidylglycerol + 0.00858713 Dianteisoheptadecanoylphosphatidylglycerol + 0.00180606 Stearoyllipoteichoic acid (n=24), linked, unsubstituted + 0.00180606 Isoheptadecanoyllipoteichoic acid (n=24), linked, unsubstituted + 0.00180606 Anteisoheptadecanoyllipoteichoic acid (n=24), linked, unsubstituted + 0.00180606 Stearoyllipoteichoic acid (n=24), linked, glucose substituted + 0.00180606 Isoheptadecanoyllipoteichoic acid (n=24), linked, glucose substituted + 0.00180606 Anteisoheptadecanoyllipoteichoic acid (n=24), linked, glucose substituted + 0.00180606 Stearoyllipoteichoic acid (n=24), linked, N-acetyl-D-glucosamine + 0.00180606 Isoheptadecanoyllipoteichoic acid (n=24), linked, N-acetyl-D-glucosamine + 0.00180606 Anteisoheptadecanoyllipoteichoic acid (n=24), linked, N-acetyl-D-glucosamine + 0.00180606 Stearoyllipoteichoic acid (n=24), linked, D-alanine substituted + 0.00180606 Isoheptadecanoyllipoteichoic acid (n=24), linked, D-alanine substituted + 0.00180606 Anteisoheptadecanoyllipoteichoic acid (n=24), linked, D-alanine substituted + 0.00858713 Stearoylcardiolipin (B. subtilis) + 0.00858713 Isoheptadecanoylcardiolipin (B. subtilis) + 0.00858713 Anteisoheptadecanoylcardiolipin (B. subtilis) + Protein biosynthesis + DNA replication + RNA transcription → 45.354 H2O + 41.257 ADP + 41.2491 Phosphate + 0.184893 PPi + 0.00793966 Dimethylbenzimidazole + 0.00793966 Cobinamide + Biomass + 0.00793966 apo-ACP + 0.00722423 Peptidoglycan polymer (n-1 subunits) in the cytosol. GramPositiveBiomass auto biomass, no gene assigned.
- Undecaprenyl-diphospho-N-acetylmuramoyl--N-acetylglucosamine-L-ala-D-glu-meso-2-6-diaminopimeloyl-D-ala-D-ala + Peptidoglycan polymer (n-1 subunits) ⇌ Bactoprenyl diphosphate + Peptidoglycan polymer (n subunits) in the cytosol. Peptidoglycan subunit synthesis, encoded by 1585_._21_._peg_._1014 or 1585_._21_._peg_._1806.
- Prenol-45n teichoic acid-glucose substituted + Peptidoglycan polymer (n-1 subunits) → H+ + Undecaprenylphosphate + glycerol teichoic acid (n=45), linked, glucose substituted in the cytosol. Teichoic acid (glucose substituted) export (EC 3.6.3.40), no gene assigned.
- Prenol-45n teichoic acid + Peptidoglycan polymer (n-1 subunits) → H+ + Undecaprenylphosphate + glycerol teichoic acid (n=45), linked, unsubstituted in the cytosol. Teichoic acid (unsubstituted) export (EC 3.6.3.40), no gene assigned.
- Prenol-45n teichoic acid-alanine substituted + Peptidoglycan polymer (n-1 subunits) → H+ + Undecaprenylphosphate + glycerol teichoic acid (n=45), linked, D-ala substituted in the cytosol. Teichoic acid (D-alanine substituted) export (EC 3.6.3.40), no gene assigned.
- H2O + ala-L-Thr-L ⇌ L-Alanine + L-Threonine in the cytosol. methionyl aminopeptidase, encoded by 1585_._21_._peg_._74 or 1585_._21_._peg_._1700.
- H2O + Ala-Gln ⇌ L-Alanine + L-Glutamine in the cytosol. aminopeptidase (EC 3.4.13.18), encoded by 1585_._21_._peg_._74 or 1585_._21_._peg_._1700.
- H2O + ala-L-asp-L ⇌ L-Alanine + L-Aspartate in the cytosol. aminopeptidase (EC 3.4.13.18), encoded by 1585_._21_._peg_._74 or 1585_._21_._peg_._1700.
- H2O + Ala-His ⇌ L-Alanine + L-Histidine in the cytosol. aminopeptidase (EC 3.4.13.18), encoded by 1585_._21_._peg_._74 or 1585_._21_._peg_._1700.
- H2O + H+ + met-L-ala-L ⇌ L-Alanine + L-Methionine in the cytosol. methionyl aminopeptidase, encoded by 1585_._21_._peg_._74 or 1585_._21_._peg_._1700.
- H2O + Gly-Met ⇌ Glycine + L-Methionine in the cytosol. aminopeptidase (EC 3.4.13.18), encoded by 1585_._21_._peg_._74 or 1585_._21_._peg_._1700.
- H2O + Gly-Leu ⇌ Glycine + L-Leucine in the cytosol. Gly-Leu aminopeptidase (EC 3.4.11.2), encoded by 1585_._21_._peg_._74 or 1585_._21_._peg_._1700.
- H2O + Glycodeoxycholate ⇌ Glycine + Deoxycholate in the cytosol. Glycodeoxycholate amidohydrolase (EC 3.5.1.24), encoded by 1585_._21_._peg_._542 or 1585_._21_._peg_._830.
- H2O + gly-asn-L ⇌ Glycine + L-Asparagine in the cytosol. methionyl aminopeptidase, encoded by 1585_._21_._peg_._74 or 1585_._21_._peg_._1700.
- H2O + Taurodeoxycholate ⇌ Taurine + Deoxycholate in the cytosol. Taurodeoxycholate amidohydrolase (EC 3.5.1.24), encoded by 1585_._21_._peg_._542 or 1585_._21_._peg_._830.
- ATP + L-Tyrosine + L-Cysteine + 1-deoxy-D-xylulose5-phosphate → H2O + CO2 + PPi + AMP + L-Alanine + 2 H+ + 4-Methyl-5--2-phosphoethyl-thiazole + 4-Hydroxy-benzylalcohol in the cytosol. thiazole phosphate synthesis, encoded by 1585_._21_._peg_._261.
- Succinate + H+ + Cystathionine ⇌ L-Cysteine + O-Succinyl-L-homoserine in the cytosol. O-Succinyl-L-homoserine succinate-lyase (adding cysteine) (EC 2.5.1.48), encoded by 1585_._21_._peg_._1704.
- H2O + O-Acylcarnitine ⇌ Carboxylic acid + H+ + Carnitine in the cytosol. O-Acylcarnitine acylhydrolase (EC 3.1.1.28), encoded by 1585_._21_._peg_._103.
- 24 CDPglycerol + Diglucosyl-1,2 diisohexadecanoylglycerol ⇌ 24 CMP + 24 H+ + Isohexadecanoyllipoteichoic acid (n=24), linked, unsubstituted in the cytosol. isohexadecanoyl-lipoteichoic acid synthesis (n=24), linked, unsubstituted (EC 2.7.8.12), encoded by 1585_._21_._peg_._529.
- 24 ATP + 24 D-Alanine + Isohexadecanoyllipoteichoic acid (n=24), linked, unsubstituted → 24 PPi + 24 AMP + 48 H+ + Isohexadecanoyllipoteichoic acid (n=24), linked, D-alanine substituted in the cytosol. isohexadecanoyl-lipoteichoic acid synthesis (n=24), unlinked, D-alanine substituted, encoded by 1585_._21_._peg_._1387.
- 24 UDP-glucose + Isohexadecanoyllipoteichoic acid (n=24), linked, unsubstituted ⇌ 24 UDP + Isohexadecanoyllipoteichoic acid (n=24), linked, glucose substituted in the cytosol. isohexadecanoyl-lipoteichoic acid synthesis (n=24), linked, glucose substituted (EC 2.4.1.52), encoded by 1585_._21_._peg_._532.
- CoA + Myristoyl-ACP ⇌ Myristoyl-CoA + ACP in the cytosol. [Acyl-carrier-protein] acetyltransferase, encoded by 1585_._21_._peg_._670.
- CoA + H+ + Octodecanoyl-ACP ⇌ strcoa + ACP in the cytosol. stearyl-ACP:[acyl-carrier-protein] transferase (EC 2.3.1.3), encoded by 1585_._21_._peg_._670.
- CoA + 2 H+ + 13-methyl-tetra-decanoyl-ACP ⇌ fa3coa + ACP in the cytosol. 13-methyl-tetra-decanoyl-ACP:[acyl-carrier-protein] transferase (EC 2.3.1.0), encoded by 1585_._21_._peg_._670.
- 2-Methylbutyryl-CoA + ACP ⇌ CoA + H+ + 2-methylbutyryl-ACP in the cytosol. 2-methylbutanoyl-CoA:[acyl-carrier-protein] transferase (EC 2.3.1.0), encoded by 1585_._21_._peg_._670.
- Malonyl-acyl-carrierprotein- + 2-methylbutyryl-ACP → CO2 + ACP + 4-methyl-3-oxo-hexanoyl-ACP in the cytosol. 4-methyl-3-oxo-hexanoyl-ACP:malonyl-[acyl-carrier-protein] C-acyltransferase (decarboxylating) (EC 2.3.1.0), encoded by 1585_._21_._peg_._668 and 1585_._21_._peg_._672.
- Isobutyryl-CoA + ACP ⇌ CoA + H+ + isobutyryl-ACP in the cytosol. 2-methylpropionyl-CoA:[acyl-carrier-protein] transferase (EC 2.3.1.0), encoded by 1585_._21_._peg_._670.
- Malonyl-acyl-carrierprotein- + isobutyryl-ACP → CO2 + ACP + 4-methyl-3-oxo-pentanoyl-ACP in the cytosol. 2-methylpropionyl-ACP:malonyl-[acyl-carrier-protein] C-acyltransferase (decarboxylating) (EC 2.3.1.0), encoded by 1585_._21_._peg_._668 and 1585_._21_._peg_._672.
- CoA + 2 H+ + 14-methyl-hexa-decanoyl-ACP ⇌ fa12coa + ACP in the cytosol. 14-methyl-hexa-decanoyl-ACP:[acyl-carrier-protein] transferase (EC 2.3.1.0), encoded by 1585_._21_._peg_._670.
- Glycerol-3-phosphate + fa12coa → CoA + 1-anteisoheptadecanoyl-sn-glycerol 3-phosphate in the cytosol. anteisoheptadecanoyl-glycerol-3-phosphate O-acyltransferase (EC 2.3.1.15), no gene assigned.
- fa12coa + 1-anteisoheptadecanoyl-sn-glycerol 3-phosphate → CoA + H+ + 1,2-dianteisoheptadecanoyl-sn-glycerol 3-phosphate in the cytosol. anteisoheptadecanoyl-1-acylglycerol-3-phosphate O-acyltransferase (EC 2.3.1.51), no gene assigned.
- CTP + 1,2-dianteisoheptadecanoyl-sn-glycerol 3-phosphate ⇌ PPi + H+ + CDP-1,2-dianteisoheptadecanoylglycerol in the cytosol. anteisoheptadecanoyl-phosphatidate cytidylyltransferase (EC 2.7.7.41), encoded by 1585_._21_._peg_._1231.
- Glycerol-3-phosphate + CDP-1,2-dianteisoheptadecanoylglycerol ⇌ CMP + Dianteisoheptadecanoylphosphatidylglycerophosphate in the cytosol. anteisoheptadecanoyl-CDPdiacylglycerol:sn-glycerol-3-phosphate 3-phosphatidyltransferase (EC 2.7.8.5), encoded by 1585_._21_._peg_._113.
- H2O + Dianteisoheptadecanoylphosphatidylglycerophosphate → Phosphate + H+ + Dianteisoheptadecanoylphosphatidylglycerol in the cytosol. anteisoheptadecanoyl-Phosphatidylglycerophosphate phosphohydrolase (EC 3.1.3.27), no gene assigned.
- 2 Dianteisoheptadecanoylphosphatidylglycerol → Glycerol + Anteisoheptadecanoylcardiolipin (B. subtilis) in the cytosol. anteisoheptadecanoyl-cardiolipin synthase, no gene assigned.
- H2O + Glycerophosphoglycerol ⇌ H+ + Glycerol-3-phosphate + Glycerol in the cytosol. Glycerophosphodiester phosphodiesterase (Glycerophosphoglycerol) (EC 3.1.4.46), encoded by 1585_._21_._peg_._1069 or 1585_._21_._peg_._1072.
- Glycerol-3-phosphate + CDP-1,2-diisopentadecanoylglycerol ⇌ CMP + Diisopentadecanoylphosphatidylglycerophosphate in the cytosol. isopentadecanoyl-CDPdiacylglycerol:sn-glycerol-3-phosphate 3-phosphatidyltransferase (EC 2.7.8.5), encoded by 1585_._21_._peg_._113.
- Glycerol-3-phosphate + CDP-1,2-dianteisopentadecanoylglycerol ⇌ CMP + Dianteisopentadecanoylphosphatidylglycerophosphate in the cytosol. anteisopentadecanoyl-CDPdiacylglycerol:sn-glycerol-3-phosphate 3-phosphatidyltransferase (EC 2.7.8.5), encoded by 1585_._21_._peg_._113.
- Glycerol-3-phosphate + CDP-1,2-dihexadecanoylglycerol ⇌ CMP + Phosphatidylglycerophosphate dihexadecanoyl in the cytosol. Phosphatidylglycerol synthase (n-C16:0) (EC 2.7.8.5), encoded by 1585_._21_._peg_._113.
- Glycerol-3-phosphate + CDP-1,2-dioctadec-11-enoylglycerol ⇌ CMP + Phosphatidylglycerophosphate dioctadec-11-enoyl in the cytosol. Phosphatidylglycerol synthase (n-C18:1) (EC 2.7.8.5), encoded by 1585_._21_._peg_._113.
- Glycerol-3-phosphate + CDP-1,2-diisohexadecanoylglycerol ⇌ CMP + Diisohexadecanoylphosphatidylglycerophosphate in the cytosol. isohexadecanoyl-CDPdiacylglycerol:sn-glycerol-3-phosphate 3-phosphatidyltransferase (EC 2.7.8.5), encoded by 1585_._21_._peg_._113.
- Glycerol-3-phosphate + CDP-1,2-dioctadecanoylglycerol ⇌ CMP + Phosphatidylglycerophosphate dioctadecanoyl in the cytosol. Phosphatidylglycerol synthase (n-C18:0) (EC 2.7.8.5), encoded by 1585_._21_._peg_._113.
- Glycerol-3-phosphate + CDP-1,2-ditetradec-7-enoylglycerol ⇌ CMP + Phosphatidylglycerophosphate ditetradec-7-enoyl in the cytosol. Phosphatidylglycerol synthase (n-C14:1) (EC 2.7.8.5), encoded by 1585_._21_._peg_._113.
- Glycerol-3-phosphate + CDP-1,2-ditetradecanoylglycerol ⇌ CMP + Phosphatidylglycerophosphate ditetradecanoyl in the cytosol. Phosphatidylglycerol synthase (n-C14:0) (EC 2.7.8.5), encoded by 1585_._21_._peg_._113.
- Glycerol-3-phosphate + CDP-1,2-diisoheptadecanoylglycerol ⇌ CMP + Diisoheptadecanoylphosphatidylglycerophosphate in the cytosol. isoheptadecanoyl-CDPdiacylglycerol:sn-glycerol-3-phosphate 3-phosphatidyltransferase (EC 2.7.8.5), encoded by 1585_._21_._peg_._113.
- H2O + Diisoheptadecanoylphosphatidylglycerophosphate → Phosphate + H+ + Diisoheptadecanoylphosphatidylglycerol in the cytosol. isoheptadecanoyl-Phosphatidylglycerophosphate phosphohydrolase (EC 3.1.3.27), no gene assigned.
- 2 Diisoheptadecanoylphosphatidylglycerol → Glycerol + Isoheptadecanoylcardiolipin (B. subtilis) in the cytosol. isoheptadecanoyl-cardiolipin synthase, no gene assigned.
- Glycerol-3-phosphate + CDP-1,2-diisotetradecanoylglycerol ⇌ CMP + Diisotetradecanoylphosphatidylglycerophosphate in the cytosol. isotetradecanoyl-CDPdiacylglycerol:sn-glycerol-3-phosphate 3-phosphatidyltransferase (EC 2.7.8.5), encoded by 1585_._21_._peg_._113.
- Glycerol-3-phosphate + CDP-1,2-didodecanoylglycerol ⇌ CMP + Phosphatidylglycerophosphate didodecanoyl in the cytosol. Phosphatidylglycerol synthase (n-C12:0) (EC 2.7.8.5), encoded by 1585_._21_._peg_._113.
- Glycerol-3-phosphate + CDP-1,2-dihexadec-9-enoylglycerol ⇌ CMP + Phosphatidylglycerophosphate dihexadec-9-enoyl in the cytosol. Phosphatidylglycerol synthase (n-C16:1) (EC 2.7.8.5), encoded by 1585_._21_._peg_._113.
- 2 H+ + Glycerol-3-phosphate + ocdca → H2O + 2-octadecanoyl-sn-glycerol 3-phosphate in the cytosol. Lysophospholipase L2 (2-acylglycerophosphotidate, n-C18:0) (EC 3.1.1.5), no gene assigned.
- H+ + ocdca + 2-octadecanoyl-sn-glycerol 3-phosphate → H2O + 1,2-dioctadecanoyl-sn-glycerol 3-phosphate in the cytosol. Phospholipase A1 (phosphatidate, n-C18:0) (periplasm) (EC 3.1.1.32), no gene assigned.
- CTP + 1,2-dioctadecanoyl-sn-glycerol 3-phosphate ⇌ PPi + H+ + CDP-1,2-dioctadecanoylglycerol in the cytosol. CDP-diacylglycerol synthetase (n-C18:0) (EC 2.7.7.41), encoded by 1585_._21_._peg_._1231.
- ADP + 1,2-dioctadecanoyl-sn-glycerol 3-phosphate → ATP + 1,2-Diacyl-sn-glycerol dioctadecanoyl in the cytosol. diacylglycerol kinase (n-C18:0) (EC 2.7.1.107), no gene assigned.
- UDP-glucose + 1,2-Diacyl-sn-glycerol dioctadecanoyl → UDP + Monoglucosyl-1,2 distearoylglycerol in the cytosol. stearoyl-UDP-glucosyltransferase (monoglucosyl), no gene assigned.
- UDP-glucose + Monoglucosyl-1,2 distearoylglycerol → UDP + Diglucosyl-1,2 distearoylglycerol in the cytosol. stearoyl-UDP-glucosyltransferase (diglucosyl), no gene assigned.
- 24 CDPglycerol + Diglucosyl-1,2 distearoylglycerol ⇌ 24 CMP + 24 H+ + Stearoyllipoteichoic acid (n=24), linked, unsubstituted in the cytosol. stearoyl-lipoteichoic acid synthesis (n=24), linked, unsubstituted (EC 2.7.8.12), encoded by 1585_._21_._peg_._529.
- 24 UDP-glucose + Stearoyllipoteichoic acid (n=24), linked, unsubstituted ⇌ 24 UDP + Stearoyllipoteichoic acid (n=24), linked, glucose substituted in the cytosol. stearoyl-lipoteichoic acid synthesis (n=24), linked, glucose substituted (EC 2.4.1.52), encoded by 1585_._21_._peg_._532.
- 24 ATP + 24 D-Alanine + Stearoyllipoteichoic acid (n=24), linked, unsubstituted → 24 PPi + 24 AMP + 48 H+ + Stearoyllipoteichoic acid (n=24), linked, D-alanine substituted in the cytosol. stearoyl-lipoteichoic acid synthesis (n=24), unlinked, D-alanine substituted, encoded by 1585_._21_._peg_._1387.
- 24 UDP-N-acetylglucosamine + Stearoyllipoteichoic acid (n=24), linked, unsubstituted → 24 UDP + Stearoyllipoteichoic acid (n=24), linked, N-acetyl-D-glucosamine in the cytosol. stearoyl-lipoteichoic acid synthesis (n=24), linked, N-acetylglucosamine substituted (EC 2.7.8.-), no gene assigned.
- Glycerol-3-phosphate + fa11coa → CoA + 1-isoheptadecanoyl-sn-glycerol 3-phosphate in the cytosol. isoheptadecanoyl-glycerol-3-phosphate O-acyltransferase (EC 2.3.1.15), no gene assigned.
- fa11coa + 1-isoheptadecanoyl-sn-glycerol 3-phosphate → CoA + H+ + 1,2-diisoheptadecanoyl-sn-glycerol 3-phosphate in the cytosol. isoheptadecanoyl-1-acylglycerol-3-phosphate O-acyltransferase (EC 2.3.1.51), no gene assigned.
- CTP + 1,2-diisoheptadecanoyl-sn-glycerol 3-phosphate ⇌ PPi + H+ + CDP-1,2-diisoheptadecanoylglycerol in the cytosol. isoheptadecanoyl-phosphatidate cytidylyltransferase (EC 2.7.7.41), encoded by 1585_._21_._peg_._1231.
- L-Serine + CDP-1,2-diisoheptadecanoylglycerol → CMP + 2 H+ + Diisoheptadecanoylphosphatidylserine in the cytosol. isoheptadecanoyl-CDPdiacylglycerol-serine O-phosphatidyltransferase (EC 2.7.8.8), no gene assigned.
- 2 H+ + Diisoheptadecanoylphosphatidylserine → CO2 + Diisoheptadecanoylphosphatidylethanolamine in the cytosol. isoheptadecanoyl-phosphatidylserine decarboxylase (EC 4.1.1.65), no gene assigned.
- ADP + 1,2-diisoheptadecanoyl-sn-glycerol 3-phosphate → ATP + 1,2-Diisoheptadecanoyl-sn-glycerol in the cytosol. isoheptadecanoyl-Diacylglycerol kinase (EC 2.7.1.107), no gene assigned.
- UDP-glucose + 1,2-Diisoheptadecanoyl-sn-glycerol → UDP + Monoglucosyl-1,2 diisoheptadecanoylglycerol in the cytosol. isoheptadecanoyl-UDP-glucosyltransferase (monoglucosyl), no gene assigned.
- UDP-glucose + Monoglucosyl-1,2 diisoheptadecanoylglycerol → UDP + Diglucosyl-1,2 diisoheptadecanoylglycerol in the cytosol. isoheptadecanoyl-UDP-glucosyltransferase (diglucosyl), no gene assigned.
- 24 CDPglycerol + Diglucosyl-1,2 diisoheptadecanoylglycerol ⇌ 24 CMP + 24 H+ + Isoheptadecanoyllipoteichoic acid (n=24), linked, unsubstituted in the cytosol. isoheptadecanoyl-lipoteichoic acid synthesis (n=24), linked, unsubstituted (EC 2.7.8.12), encoded by 1585_._21_._peg_._529.
- 24 UDP-glucose + Isoheptadecanoyllipoteichoic acid (n=24), linked, unsubstituted ⇌ 24 UDP + Isoheptadecanoyllipoteichoic acid (n=24), linked, glucose substituted in the cytosol. isoheptadecanoyl-lipoteichoic acid synthesis (n=24), linked, glucose substituted (EC 2.4.1.52), encoded by 1585_._21_._peg_._532.
- 24 ATP + 24 D-Alanine + Isoheptadecanoyllipoteichoic acid (n=24), linked, unsubstituted → 24 PPi + 24 AMP + 48 H+ + Isoheptadecanoyllipoteichoic acid (n=24), linked, D-alanine substituted in the cytosol. isoheptadecanoyl-lipoteichoic acid synthesis (n=24), unlinked, D-alanine substituted, encoded by 1585_._21_._peg_._1387.
- 24 UDP-N-acetylglucosamine + Isoheptadecanoyllipoteichoic acid (n=24), linked, unsubstituted → 24 UDP + Isoheptadecanoyllipoteichoic acid (n=24), linked, N-acetyl-D-glucosamine in the cytosol. isoheptadecanoyl-lipoteichoic acid synthesis (n=24), linked, N-acetylglucosamine substituted (EC 2.7.8.-), no gene assigned.
- L-Serine + CDP-1,2-dianteisoheptadecanoylglycerol → CMP + 2 H+ + Dianteisoheptadecanoylphosphatidylserine in the cytosol. anteisoheptadecanoyl-CDPdiacylglycerol-serine O-phosphatidyltransferase (EC 2.7.8.8), no gene assigned.
- 2 H+ + Dianteisoheptadecanoylphosphatidylserine → CO2 + Dianteisoheptadecanoylphosphatidylethanolamine in the cytosol. anteisoheptadecanoyl-phosphatidylserine decarboxylase (EC 4.1.1.65), no gene assigned.
- ADP + 1,2-dianteisoheptadecanoyl-sn-glycerol 3-phosphate → ATP + 1,2-Dianteisoheptadecanoyl-sn-glycerol in the cytosol. anteisoheptadecanoyl-Diacylglycerol kinase (EC 2.7.1.107), no gene assigned.
- UDP-glucose + 1,2-Dianteisoheptadecanoyl-sn-glycerol → UDP + Monoglucosyl-1,2 dianteisoheptadecanoylglycerol in the cytosol. anteisoheptadecanoyl-UDP-glucosyltransferase (monoglucosyl), no gene assigned.
- UDP-glucose + Monoglucosyl-1,2 dianteisoheptadecanoylglycerol → UDP + Diglucosyl-1,2 dianteisoheptadecanoylglycerol in the cytosol. anteisoheptadecanoyl-UDP-glucosyltransferase (diglucosyl), no gene assigned.
- 24 CDPglycerol + Diglucosyl-1,2 dianteisoheptadecanoylglycerol ⇌ 24 CMP + 24 H+ + Anteisoheptadecanoyllipoteichoic acid (n=24), linked, unsubstituted in the cytosol. anteisoheptadecanoyl-lipoteichoic acid synthesis (n=24), linked, unsubstituted (EC 2.7.8.12), encoded by 1585_._21_._peg_._529.
- 24 UDP-glucose + Anteisoheptadecanoyllipoteichoic acid (n=24), linked, unsubstituted ⇌ 24 UDP + Anteisoheptadecanoyllipoteichoic acid (n=24), linked, glucose substituted in the cytosol. anteisoheptadecanoyl-lipoteichoic acid synthesis (n=24), linked, glucose substituted (EC 2.4.1.52), encoded by 1585_._21_._peg_._532.
- 24 ATP + 24 D-Alanine + Anteisoheptadecanoyllipoteichoic acid (n=24), linked, unsubstituted → 24 PPi + 24 AMP + 48 H+ + Anteisoheptadecanoyllipoteichoic acid (n=24), linked, D-alanine substituted in the cytosol. anteisoheptadecanoyl-lipoteichoic acid synthesis (n=24), unlinked, D-alanine substituted, encoded by 1585_._21_._peg_._1387.
- 24 UDP-N-acetylglucosamine + Anteisoheptadecanoyllipoteichoic acid (n=24), linked, unsubstituted → 24 UDP + Anteisoheptadecanoyllipoteichoic acid (n=24), linked, N-acetyl-D-glucosamine in the cytosol. anteisoheptadecanoyl-lipoteichoic acid synthesis (n=24), linked, N-acetylglucosamine substituted (EC 2.7.8.-), no gene assigned.
- CoA + 2 H+ + 12-methyl-tetra-decanoyl-ACP ⇌ fa4coa + ACP in the cytosol. 12-methyl-tetra-decanoyl-ACP:[acyl-carrier-protein] transferase (EC 2.3.1.0), encoded by 1585_._21_._peg_._670.
- CoA + 2 H+ + 12-methyl-tridecanoyl-ACP ⇌ fa1coa + ACP in the cytosol. 12-methyl-tridecanoyl-ACP:[acyl-carrier-protein] transferase (EC 2.3.1.0), encoded by 1585_._21_._peg_._670.
- CoA + 2 H+ + 15-methyl-hexa-decanoyl-ACP ⇌ fa11coa + ACP in the cytosol. 15-methyl-hexa-decanoyl-ACP:[acyl-carrier-protein] transferase (EC 2.3.1.0), encoded by 1585_._21_._peg_._670.
- CoA + 2 H+ + 14-methyl-pentadecanoyl-ACP ⇌ fa6coa + ACP in the cytosol. 14-methyl-pentadecanoyl-ACP:[acyl-carrier-protein] transferase (EC 2.3.1.0), encoded by 1585_._21_._peg_._670.
- Isovaleryl-CoA + ACP ⇌ CoA + H+ + isovaleryl-ACP in the cytosol. 3-methylbutanoyl-CoA:[acyl-carrier-protein] transferase (EC 2.3.1.0), encoded by 1585_._21_._peg_._670.
- Malonyl-acyl-carrierprotein- + isovaleryl-ACP → CO2 + ACP + 5-methyl-3-oxo-hexanoyl-ACP in the cytosol. 3-methylbutanoyl-ACP:malonyl-[acyl-carrier-protein] C-acyltransferase (decarboxylating) (EC 2.3.1.0), encoded by 1585_._21_._peg_._668 and 1585_._21_._peg_._672.
- NADPH + H+ + 5-methyl-3-oxo-hexanoyl-ACP → NADP + 5-methyl-3-hydroxy-hexanoyl-ACP in the cytosol. 5-methyl-3-oxo-hexanoyl-ACP:NADP+ oxidoreductase (EC 1.1.1.0), no gene assigned.
- 5-methyl-3-hydroxy-hexanoyl-ACP → H2O + 5-methyl-trans-hex-2-enoyl-ACP in the cytosol. 5-methyl-3-hydroxy-hexanoyl-ACP hydro-lyase (EC 4.2.1.0), no gene assigned.
- NADH + H+ + 5-methyl-trans-hex-2-enoyl-ACP → NAD + 5-methyl-hexanoyl-ACP in the cytosol. 5-methyl-trans-hex-2-enoyl-ACP:NAD+ oxidoreductase (A-specific) (EC 1.3.1.0), encoded by 1585_._21_._peg_._662.
- Malonyl-acyl-carrierprotein- + 5-methyl-hexanoyl-ACP → CO2 + ACP + 7-methyl-3-oxo-octanoyl-ACP in the cytosol. 5-methyl-hexanoyl-ACP:malonyl-[acyl-carrier-protein] C-acyltransferase (decarboxylating) (EC 2.3.1.0), encoded by 1585_._21_._peg_._668 and 1585_._21_._peg_._672.
- NADPH + H+ + 7-methyl-3-oxo-octanoyl-ACP → NADP + 7-methyl-3-hydroxy-octanoyl-ACP in the cytosol. 7-methyl-3-oxo-octanoyl-ACP:NADP+ oxidoreductase (EC 1.1.1.0), no gene assigned.
- 7-methyl-3-hydroxy-octanoyl-ACP → H2O + 7-methyl-trans-oct-2-enoyl-ACP in the cytosol. 7-methyl-3-hydroxy-octanoyl-ACP hydro-lyase (EC 4.2.1.0), no gene assigned.
- NADH + H+ + 7-methyl-trans-oct-2-enoyl-ACP → NAD + 7-methyl-octanoyl-ACP in the cytosol. 7-methyl-trans-oct-2-enoyl-ACP:NAD+ oxidoreductase (A-specific) (EC 1.3.1.0), encoded by 1585_._21_._peg_._662.
- Malonyl-acyl-carrierprotein- + 7-methyl-octanoyl-ACP → CO2 + ACP + 9-methyl-3-oxo-decanoyl-ACP in the cytosol. 7-methyl-octanoyl-ACP:malonyl-[acyl-carrier-protein] C-acyltransferase (decarboxylating) (EC 2.3.1.0), encoded by 1585_._21_._peg_._668 and 1585_._21_._peg_._672.
- NADPH + H+ + 9-methyl-3-oxo-decanoyl-ACP → NADP + 9-methyl-3-hydroxy-decanoyl-ACP in the cytosol. 9-methyl-3-oxo-decanoyl-ACP:NADP+ oxidoreductase (EC 1.1.1.0), no gene assigned.
- 9-methyl-3-hydroxy-decanoyl-ACP → H2O + 9-methyl-trans-dec-2-enoyl-ACP in the cytosol. 9-methyl-3-hydroxy-decanoyl-ACP hydro-lyase (EC 4.2.1.0), no gene assigned.
- NADH + H+ + 9-methyl-trans-dec-2-enoyl-ACP → NAD + 9-methyl-decanoyl-ACP in the cytosol. 9-methyl-trans-dec-2-enoyl-ACP:NAD+ oxidoreductase (A-specific) (EC 1.3.1.0), encoded by 1585_._21_._peg_._662.
- Malonyl-acyl-carrierprotein- + 9-methyl-decanoyl-ACP → CO2 + ACP + 11-methyl-3-oxo-dodecanoyl-ACP in the cytosol. 9-methyl-decanoyl-ACP:malonyl-[acyl-carrier-protein] C-acyltransferase (decarboxylating) (EC 2.3.1.0), encoded by 1585_._21_._peg_._668 and 1585_._21_._peg_._672.
- NADPH + H+ + 11-methyl-3-oxo-dodecanoyl-ACP → NADP + 11-methyl-3-hydroxy-dodecanoyl-ACP in the cytosol. 11-methyl-3-oxo-dodecanoyl-ACP:NADP+ oxidoreductase (EC 1.1.1.0), no gene assigned.
- 11-methyl-3-hydroxy-dodecanoyl-ACP → H2O + 11-methyl-trans-dodec-2-enoyl-ACP in the cytosol. 11-methyl-3-hydroxy-dodecanoyl-ACP hydro-lyase (EC 4.2.1.0), no gene assigned.
- NADH + H+ + 11-methyl-trans-dodec-2-enoyl-ACP → NAD + 11-methyl-dodecanoyl-ACP in the cytosol. 11-methyl-trans-dodec-2-enoyl-ACP:NAD+ oxidoreductase (A-specific) (EC 1.3.1.0), encoded by 1585_._21_._peg_._662.
- Malonyl-acyl-carrierprotein- + 11-methyl-dodecanoyl-ACP → CO2 + ACP + 13-methyl-3-oxo-tetra-decanoyl-ACP in the cytosol. 11-methyl-dodecanoyl-ACP:malonyl-[acyl-carrier-protein] C-acyltransferase (decarboxylating) (EC 2.3.1.0), encoded by 1585_._21_._peg_._668 and 1585_._21_._peg_._672.
- NADPH + H+ + 13-methyl-3-oxo-tetra-decanoyl-ACP → NADP + 13-methyl-3-hydroxy-tetra-decanoyl-ACP in the cytosol. 13-methyl-3-oxo-tetra-decanoyl-ACP:NADP+ oxidoreductase (EC 1.1.1.0), no gene assigned.
- 13-methyl-3-hydroxy-tetra-decanoyl-ACP → H2O + 13-methyl-trans-tetra-dec-2-enoyl-ACP in the cytosol. 13-methyl-3-hydroxy-tetra-decanoyl-ACP hydro-lyase (EC 4.2.1.0), no gene assigned.
- NADH + H+ + 13-methyl-trans-tetra-dec-2-enoyl-ACP → NAD + 13-methyl-tetra-decanoyl-ACP in the cytosol. 13-methyl-trans-tetra-dec-2-enoyl-ACP:NAD+ oxidoreductase (A-specific) (EC 1.3.1.0), encoded by 1585_._21_._peg_._662.
- Malonyl-acyl-carrierprotein- + 13-methyl-tetra-decanoyl-ACP → CO2 + ACP + 15-methyl-3-oxo-hexa-decanoyl-ACP in the cytosol. 13-methyl-tetra-decanoyl-ACP:malonyl-[acyl-carrier-protein] C-acyltransferase (decarboxylating) (EC 2.3.1.0), encoded by 1585_._21_._peg_._668 and 1585_._21_._peg_._672.
- NADPH + H+ + 15-methyl-3-oxo-hexa-decanoyl-ACP → NADP + 15-methyl-3-hydroxy-hexa-decanoyl-ACP in the cytosol. 15-methyl-3-oxo-hexa-decanoyl-ACP:NADP+ oxidoreductase (EC 1.1.1.0), no gene assigned.
- 15-methyl-3-hydroxy-hexa-decanoyl-ACP → H2O + 15-methyl-trans-hexa-dec-2-enoyl-ACP in the cytosol. 15-methyl-3-hydroxy-hexa-decanoyl-ACP hydro-lyase (EC 4.2.1.0), no gene assigned.
- NADH + H+ + 15-methyl-trans-hexa-dec-2-enoyl-ACP → NAD + 15-methyl-hexa-decanoyl-ACP in the cytosol. 15-methyl-trans-hexa-dec-2-enoyl-ACP:NAD+ oxidoreductase (A-specific) (EC 1.3.1.0), encoded by 1585_._21_._peg_._662.
- NADPH + H+ + 4-methyl-3-oxo-hexanoyl-ACP → NADP + 4-methyl-3-hydroxy-hexanoyl-ACP in the cytosol. 4-methyl-3-oxo-hexanoyl-ACP:NADP+ oxidoreductase (EC 1.1.1.0), no gene assigned.
- 4-methyl-3-hydroxy-hexanoyl-ACP → H2O + 4-methyl-trans-hex-2-enoyl-ACP in the cytosol. 4-methyl-3-hydroxy-hexanoyl-ACP hydro-lyase (EC 4.2.1.0), no gene assigned.
- NADH + H+ + 4-methyl-trans-hex-2-enoyl-ACP → NAD + 4-methyl-hexanoyl-ACP in the cytosol. 4-methyl-trans-hex-2-enoyl-ACP:NAD+ oxidoreductase (A-specific) (EC 1.3.1.0), encoded by 1585_._21_._peg_._662.
- Malonyl-acyl-carrierprotein- + 4-methyl-hexanoyl-ACP → CO2 + ACP + 6-methyl-3-oxo-octanoyl-ACP in the cytosol. 4-methyl-hexanoyl-ACP:malonyl-[acyl-carrier-protein] C-acyltransferase (decarboxylating) (EC 2.3.1.0), encoded by 1585_._21_._peg_._668 and 1585_._21_._peg_._672.
- NADPH + H+ + 6-methyl-3-oxo-octanoyl-ACP → NADP + 6-methyl-3-hydroxy-octanoyl-ACP in the cytosol. 6-methyl-3-oxo-octanoyl-ACP:NADP+ oxidoreductase (EC 1.1.1.0), no gene assigned.
- 6-methyl-3-hydroxy-octanoyl-ACP → H2O + 6-methyl-trans-oct-2-enoyl-ACP in the cytosol. 6-methyl-3-hydroxy-octanoyl-ACP hydro-lyase (EC 4.2.1.0), no gene assigned.
- NADH + H+ + 6-methyl-trans-oct-2-enoyl-ACP → NAD + 6-methyl-octanoyl-ACP in the cytosol. 6-methyl-trans-oct-2-enoyl-ACP:NAD+ oxidoreductase (A-specific) (EC 1.3.1.0), encoded by 1585_._21_._peg_._662.